Tryptophan metabolism in Selenomonas noxia ATCC 43541
Subsystem of AGORA2 Selenomonas noxia ATCC 43541, a genome-scale metabolic model of Selenomonas noxia ATCC 43541, version 2.01. It holds 8 reactions and 7 genes.

1. anthranilate synthase, EC 4.1.3.27
   chorismate + L-glutamine => anthranilate + L-glutamate + H+ + Pyruvate  (cytosol)
   Genes: HMPREF7545_RS01875 and HMPREF7545_RS01870

2. anthranilate phosphoribosyltransferase, EC 2.4.2.18
   anthranilate + 5-Phospho-alpha-D-ribose 1-diphosphate => Diphosphate + N-(5-Phospho-D-ribosyl)anthranilate  (cytosol)
   Genes: trpD [HMPREF7545_RS03930]

3. phosphoribosylanthranilate isomerase, EC 5.3.1.24
   N-(5-Phospho-D-ribosyl)anthranilate <=> 1-(2-Carboxyphenylamino)-1-deoxy-D-ribulose 5-phosphate  (cytosol)
   Genes: HMPREF7545_RS09600

4. indole-3-glycerol-phosphate synthase, EC 4.1.1.48
   1-(2-Carboxyphenylamino)-1-deoxy-D-ribulose 5-phosphate + H+ => C-(3-Indolyl)-glycerol 3-phosphate + CO2 + H2O  (cytosol)
   Genes: trpC [HMPREF7545_RS09595]

5. tryptophan synthase (indoleglycerol phosphate), EC 4.2.1.20
   C-(3-Indolyl)-glycerol 3-phosphate + L-serine => Glyceraldehyde 3-phosphate + H2O + L-tryptophan  (cytosol)
   Genes: trpB [HMPREF7545_RS09590] and trpA [HMPREF7545_RS09585]

6. (1S,2R)-1-C-(indol-3-yl)glycerol 3-phosphate, EC 4.2.1.20
   C-(3-Indolyl)-glycerol 3-phosphate <=> Glyceraldehyde 3-phosphate + Indole  (cytosol)
   Genes: trpB [HMPREF7545_RS09590] and trpA [HMPREF7545_RS09585]

7. tryptophan synthase (indole), EC 4.2.1.122, 4.2.1.20
   Indole + L-serine => H2O + L-tryptophan  (cytosol)
   Genes: trpB [HMPREF7545_RS09590] and trpA [HMPREF7545_RS09585]

8. anthranilate synthase 2, EC 4.1.3.27
   chorismate + Ammonium => anthranilate + H2O + H+ + Pyruvate  (cytosol)
   Genes: HMPREF7545_RS01875 and HMPREF7545_RS01870